Phenylalanine, tyrosine and tryptophan biosynthesis - Acinetobacter sp. A1-4-2
KEGG pathway acaz00400
Organism: Acinetobacter sp. A1-4-2 (Prokaryotes > Bacteria > other Gammaproteobacteria > Acinetobacter)
The steps and any description are KEGG's general ones. This genome's genes are matched to them by orthology.
Only part of this genome's gene assignments is listed here.
Class: Metabolism > Amino acid metabolism

[Tryptophan biosynthesis, chorismate => tryptophan (module M00023, complete in this genome)]
Step 1: Chorismate => Anthranilate. Chorismate + Ammonia <=> Anthranilate + Pyruvate + H2O (R00985, EC 4.1.3.27). Catalysed by anthranilate synthase component I: trpE (ABJ384_01160). Alternatively: Chorismate + L-Glutamine <=> Anthranilate + Pyruvate + L-Glutamate (R00986, EC 4.1.3.27). Catalysed by anthranilate synthase component I: trpE.
Step 2: Anthranilate <=> N-(5-Phospho-D-ribosyl)anthranilate. Reaction R01073.
Step 3: N-(5-Phospho-D-ribosyl)anthranilate <=> 1-(2-Carboxyphenylamino)-1-deoxy-D-ribulose 5-phosphate. Reaction R03509.
Step 4: 1-(2-Carboxyphenylamino)-1-deoxy-D-ribulose 5-phosphate <=> Indoleglycerol phosphate. Reaction R03508.
Step 5: Indoleglycerol phosphate <=> L-Tryptophan. L-Serine + Indoleglycerol phosphate <=> L-Tryptophan + D-Glyceraldehyde 3-phosphate + H2O (R02722, EC 4.2.1.20). Catalysed by tryptophan synthase alpha chain: trpA (ABJ384_02930).

[Phenylalanine biosynthesis, chorismate => phenylpyruvate => phenylalanine (module M00024, complete in this genome)]
Step 1: Chorismate <=> Prephenate (R01715, EC 5.4.99.5). Catalysed by chorismate mutase / prephenate dehydratase: pheA (ABJ384_09140).
Step 2: Prephenate => Phenylpyruvate. Prephenate <=> Phenylpyruvate + H2O + CO2 (R01373, EC 4.2.1.51). Catalysed by chorismate mutase / prephenate dehydratase: pheA.
Step 3: Phenylpyruvate <=> L-Phenylalanine. L-Phenylalanine + 2-Oxoglutarate <=> Phenylpyruvate + L-Glutamate (R00694, EC 2.6.1.9). Catalysed by histidinol-phosphate aminotransferase: hisC (ABJ384_03060), hisC (ABJ384_09135).

[Further reactions]
  2-Dehydro-3-deoxy-D-arabino-heptonate 7-phosphate => 3-Dehydroquinate. 2-Dehydro-3-deoxy-D-arabino-heptonate 7-phosphate <=> 3-Dehydroquinate + Orthophosphate (R03083, EC 4.2.3.4). Catalysed by 3-dehydroquinate synthase: aroB (ABJ384_01490).
  3-Dehydroquinate <=> 3-Dehydroshikimate. 3-Dehydroquinate <=> 3-Dehydroshikimate + H2O (R03084, EC 4.2.1.10). Catalysed by 3-dehydroquinate dehydratase II: aroQ (ABJ384_07700).
  Shikimate => Shikimate 3-phosphate. ATP + Shikimate <=> ADP + Shikimate 3-phosphate (R02412, EC 2.7.1.71). Catalysed by shikimate kinase: aroK (ABJ384_01485).
  3-(4-Hydroxyphenyl)pyruvate <=> L-Tyrosine. L-Tyrosine + 2-Oxoglutarate <=> 3-(4-Hydroxyphenyl)pyruvate + L-Glutamate (R00734, EC 2.6.1.9). Catalysed by histidinol-phosphate aminotransferase: hisC.
  L-Arogenate => L-Phenylalanine. L-Arogenate <=> L-Phenylalanine + H2O + CO2 (R00691, EC 4.2.1.51). Catalysed by chorismate mutase / prephenate dehydratase: pheA.
  Indoleglycerol phosphate <=> Indole. Indoleglycerol phosphate <=> Indole + D-Glyceraldehyde 3-phosphate (R02340, EC 4.2.1.20). Catalysed by tryptophan synthase alpha chain: trpA.
  Indole => L-Tryptophan. L-Serine + Indole <=> L-Tryptophan + H2O (R00674, EC 4.2.1.20). Catalysed by tryptophan synthase alpha chain: trpA.

[Modules complete in this genome]
  Shikimate pathway, phosphoenolpyruvate + erythrose-4P => chorismate (M00022)
  Tryptophan biosynthesis, chorismate => tryptophan (M00023)
  Phenylalanine biosynthesis, chorismate => phenylpyruvate => phenylalanine (M00024)
